One subsystem of model_1 (rafaefarrukh/BSc_Thesis), a genome-scale metabolic model of an organism or community that the file does not name: 34 reactions and 46 genes.
The model file names no subsystems; reactions are grouped by the subsystem or pathway that their identifiers have in BiGG, VMH, KEGG or MetaCyc, so a group may be only a fragment of its pathway.

- N2-Acetyl-L-ornithine + H2O → Acetate + Ornithine in the cytosol. Acetylornithine deacetylase (EC 3.5.1.14, 3.5.1.16), encoded by BHNFPM_00747. Rhea 15941, 15942; KEGG R00669; MetaNetX MNXR95377.
- Carbamoyl phosphate + Ornithine ⇌ L-Citrulline + H+ + Phosphate in the cytosol. Ornithine carbamoyltransferase (EC 2.1.3.3), encoded by BHNFPM_01015. Rhea 19513, 19514; KEGG R01398; MetaNetX MNXR102137.
- L-Aspartate + ATP + L-Citrulline → AMP + N(omega)-(L-Arginino)succinate + H+ + Diphosphate in the cytosol. Argininosuccinate synthase (EC 6.3.4.5), encoded by BHNFPM_01010 or BHNFPM_03232. Rhea 10932, 10933; KEGG R01954; MetaNetX MNXR138060.
- N(omega)-(L-Arginino)succinate ⇌ L-Arginine + Fumarate in the cytosol. Argininosuccinate lyase (EC 4.3.2.1), encoded by BHNFPM_01010 or BHNFPM_03231. Rhea 24020, 24021; KEGG R01086; MetaNetX MNXR138059.
- L-Arginine + H+ → Agmatine + CO2 in the cytosol. Arginine decarboxylase (EC 4.1.1.19), encoded by BHNFPM_01876. Rhea 17641, 17642; KEGG R00566; MetaNetX MNXR95940.
- Agmatine + H2O → Putrescine + Urea in the cytosol. Agmatinase (EC 3.5.3.11), encoded by BHNFPM_00771 or BHNFPM_04201. Rhea 13929, 13930; KEGG R01157; MetaNetX MNXR95554.
- Acetyl-CoA + Putrescine → N Acetylputrescine + Coenzyme A + H+ in the cytosol. Putrescine acetyltransferase (EC 2.3.1.57), encoded by BHNFPM_00367 or BHNFPM_01286. Rhea 25181, 25182; KEGG R01154; MetaNetX MNXR103335.
- N Acetylputrescine + H2O + O2 → Hydrogen peroxide + N4 Acetylaminobutanal + Ammonium in the cytosol. N acetylputrescine oxygen oxireductase  deaminating (EC 1.4.3.4), no gene assigned. KEGG R04025; MetaNetX MNXR95900.
- H2O + N4 Acetylaminobutanal + Nicotinamide adenine dinucleotide → 4 Acetamidobutanoate + 2 H+ + Nicotinamide adenine dinucleotide - reduced in the cytosol. N4 AcetylaminobutanalNAD oxidoreductase (EC 1.2.1.3), encoded by BHNFPM_00526 or BHNFPM_03431. Rhea 31231, 31232; KEGG R05050; MetaNetX MNXR101805.
- 2-Oxoglutarate + Putrescine → 4-Aminobutanal + L-Glutamate in the cytosol. Putrescine Transaminase (EC 2.6.1.29, 2.6.1.82), encoded by BHNFPM_02133. Rhea 23816, 23817; KEGG R01155; MetaNetX MNXR103337.
- 4-Aminobutanal + H2O + Nicotinamide adenine dinucleotide → 4-Aminobutanoate + 2 H+ + Nicotinamide adenine dinucleotide - reduced in the cytosol. Aminobutyraldehyde dehydrogenase (EC 1.2.1.-, 1.2.1.19, 1.2.1.3), encoded by BHNFPM_00526 or BHNFPM_01082 or BHNFPM_01180 or BHNFPM_03431. Rhea 19105, 19106; KEGG R02549; MetaNetX MNXR95191.
- 4-Aminobutanoate + 2-Oxoglutarate → L-Glutamate + Succinic semialdehyde in the cytosol. 4-aminobutyrate transaminase (EC 2.6.1.19), encoded by BHNFPM_02609. Rhea 23352, 23353; KEGG R01648; MetaNetX MNXR95186.
- Acetyl-CoA + L-Glutamate → N-Acetyl-L-glutamate + Coenzyme A + H+ in the cytosol. N-acetylglutamate synthase (EC 2.3.1.1), encoded by BHNFPM_00251 or BHNFPM_00367 or BHNFPM_00444 or BHNFPM_01032. Rhea 24292, 24293; KEGG R00259; MetaNetX MNXR95259.
- N-Acetyl-L-glutamate + ATP → N-Acetyl-L-glutamyl 5-phosphate + ADP in the cytosol. Acetylglutamate kinase (EC 2.7.2.8), encoded by BHNFPM_00445. Rhea 14629, 14630; KEGG R02649; MetaNetX MNXR95256.
- N-Acetyl-L-glutamate 5-semialdehyde + Nicotinamide adenine dinucleotide phosphate + Phosphate ⇌ N-Acetyl-L-glutamyl 5-phosphate + H+ + Nicotinamide adenine dinucleotide phosphate - reduced in the cytosol. N-acetyl-g-glutamyl-phosphate reductase (EC 1.2.1.38), encoded by BHNFPM_00443. Rhea 21588, 21589; KEGG R03443; MetaNetX MNXR95530.
- N2-Acetyl-L-ornithine + 2-Oxoglutarate ⇌ N-Acetyl-L-glutamate 5-semialdehyde + L-Glutamate in the cytosol. Acetylornithine transaminase (EC 2.6.1.11), encoded by BHNFPM_00446. Rhea 18049, 18050; KEGG R02283; MetaNetX MNXR95388.
- ATP + L-Glutamate → ADP + L-Glutamate 5-phosphate in the cytosol. Glutamate 5-kinase (EC 2.7.2.11), encoded by BHNFPM_02467. Rhea 14877, 14878; KEGG R00239; MetaNetX MNXR100277.
- L-Glutamate 5-phosphate + H+ + Nicotinamide adenine dinucleotide phosphate - reduced → L-Glutamate 5-semialdehyde + Nicotinamide adenine dinucleotide phosphate + Phosphate in the cytosol. Glutamate-5-semialdehyde dehydrogenase (EC 1.2.1.41), encoded by BHNFPM_02466. Rhea 19541, 19542; KEGG R03313; MetaNetX MNXR99896.
- L-Glutamate 5-semialdehyde → 1-Pyrroline-5-carboxylate + H2O + H+ in the cytosol. L-glutamate 5-semialdehyde dehydratase (spontaneous), spontaneous (no gene). Rhea 28234, 28235; KEGG R03314; MetaNetX MNXR99897.
- 1-Pyrroline-5-carboxylate + 2 H2O + Nicotinamide adenine dinucleotide → L-Glutamate + H+ + Nicotinamide adenine dinucleotide - reduced in the cytosol. 1-pyrroline-5-carboxylate dehydrogenase (EC 1.2.1.88, 1.5.1.12), encoded by BHNFPM_03427. Rhea 16417, 16418; KEGG R00707; MetaNetX MNXR102301.
- 2-Oxoglutarate + Ornithine ⇌ L-Glutamate 5-semialdehyde + L-Glutamate in the cytosol. Ornithine transaminase (EC 2.6.1.13), encoded by BHNFPM_03426. Rhea 25160, 25161; KEGG R00667; MetaNetX MNXR102220.
- 1-Pyrroline-5-carboxylate + 2 H+ + Nicotinamide adenine dinucleotide phosphate - reduced → Nicotinamide adenine dinucleotide phosphate + L-Proline in the cytosol. Pyrroline-5-carboxylate reductase (EC 1.5.1.2), encoded by BHNFPM_01544 or BHNFPM_02468 or BHNFPM_02807. Rhea 14109, 14110; KEGG R01251; MetaNetX MNXR102302. Closed in the default model.
- Nicotinamide adenine dinucleotide + L-Proline → 1-Pyrroline-5-carboxylate + 2 H+ + Nicotinamide adenine dinucleotide - reduced in the cytosol. Proline oxidase  L proline  NAD (EC 1.5.1.2, 1.5.99.8), encoded by BHNFPM_03516. Rhea 14105, 14106; KEGG R01248; MetaNetX MNXR102303. Closed in the default model.
- 1-Pyrroline-5-carboxylate + 2 H+ + Nicotinamide adenine dinucleotide - reduced → Nicotinamide adenine dinucleotide + L-Proline in the cytosol. Pyrroline-5-carboxylate reductase(nadh) (EC 1.5.1.2, 1.5.99.8), encoded by BHNFPM_01544. Rhea 14105, 14106; KEGG R01248; MetaNetX MNXR102303. Closed in the default model.
- H2O + Nicotinamide adenine dinucleotide + Succinic semialdehyde → 2 H+ + Nicotinamide adenine dinucleotide - reduced + Succinate in the cytosol. Succinate-semialdehyde dehydrogenase (NAD) (EC 1.2.1.16, 1.2.1.24), encoded by BHNFPM_01393. Rhea 13217, 13218; KEGG R00713; MetaNetX MNXR104540.
- H2O + Nicotinamide adenine dinucleotide phosphate + Succinic semialdehyde → 2 H+ + Nicotinamide adenine dinucleotide phosphate - reduced + Succinate in the cytosol. Succinate-semialdehyde dehydrogenase (NADP) (EC 1.2.1.16, 1.2.1.79), encoded by BHNFPM_01393. Rhea 13213, 13214; KEGG R00714; MetaNetX MNXR104541.
- S-Adenosylmethioninamine + Putrescine → 5-Methylthioadenosine + H+ + Spermidine in the cytosol. Spermidine synthase (EC 2.5.1.16), encoded by BHNFPM_04202. Rhea 12721, 12722; KEGG R01920; MetaNetX MNXR95860.
- 5-Methylthioadenosine + H2O → 5-Methylthio-D-ribose + Adenine in the cytosol. Methylthioadenosine nucleosidase (EC 3.2.2.16, 3.2.2.9), encoded by BHNFPM_00829 or BHNFPM_03029. Rhea 13617, 13618; KEGG R01401; MetaNetX MNXR101744.
- 5-Methylthio-D-ribose + ATP → 5-Methylthio-5-deoxy-D-ribose 1-phosphate + ADP + H+ in the cytosol. 5-methylthioribose kinase (EC 2.7.1.100), encoded by BHNFPM_01805. Rhea 22312, 22313; KEGG R04143; MetaNetX MNXR101760.
- 5-Methylthio-5-deoxy-D-ribose 1-phosphate ⇌ 5-Methylthio-5-deoxy-D-ribulose 1-phosphate in the cytosol. 5-methylthioribose-1-phosphate isomerase (EC 5.3.1.23), encoded by BHNFPM_01804. Rhea 19989, 19990; KEGG R04420; MetaNetX MNXR101759.
- 5-Methylthio-5-deoxy-D-ribulose 1-phosphate → 2,3-diketo-5-methylthio-1-phosphopentane + H2O in the cytosol. 5-Methylthio-5-deoxy-D-ribulose 1-phosphate dehydratase (EC 4.2.1.109), encoded by BHNFPM_01810. Rhea 15549, 15550; KEGG R07392; MetaNetX MNXR125830.
- S-Adenosyl-L-methionine + H+ → S-Adenosylmethioninamine + CO2 in the cytosol. Adenosylmethionine decarboxylase (EC 4.1.1.50), encoded by BHNFPM_02441 or BHNFPM_03197. Rhea 15981, 15982; KEGG R00178; MetaNetX MNXR95455.
- H2O + L-Prolinylglycine → Glycine + L-Proline in the cytosol. Aminopeptidase (pro-gly), encoded by BHNFPM_03461. Rhea 28799, 28800; MetaNetX MNXR95829.
- 2 ATP + L-Glutamine + H2O + Bicarbonate → 2 ADP + Carbamoyl phosphate + L-Glutamate + 2 H+ + Phosphate in the cytosol. Carbamoyl-phosphate synthase (glutamine-hydrolysing) (EC 6.3.5.5), encoded by BHNFPM_00447 or (BHNFPM_00448 and BHNFPM_01026) or (BHNFPM_01027 and BHNFPM_00447) or (BHNFPM_01966 and BHNFPM_01967). Rhea 18633, 18634; KEGG R00575; MetaNetX MNXR96485.

Genes: BHNFPM_02609, BHNFPM_00526, BHNFPM_01082, BHNFPM_01180, BHNFPM_03431, BHNFPM_00445, BHNFPM_00251, BHNFPM_00367, BHNFPM_00444, BHNFPM_01032, BHNFPM_00747, BHNFPM_00446, BHNFPM_02441, BHNFPM_03197, BHNFPM_00771, BHNFPM_04201, BHNFPM_00443, BHNFPM_03461, BHNFPM_01876, BHNFPM_01010, BHNFPM_03231, BHNFPM_03232, BHNFPM_00447, BHNFPM_00448, BHNFPM_01026, BHNFPM_01027, BHNFPM_01966, BHNFPM_01967, BHNFPM_02466, BHNFPM_02467, BHNFPM_01810, BHNFPM_00829, BHNFPM_03029, BHNFPM_01804, BHNFPM_01805, BHNFPM_01015, BHNFPM_03426, BHNFPM_03427, BHNFPM_01544, BHNFPM_02468, BHNFPM_02807, BHNFPM_03516, BHNFPM_01286, BHNFPM_02133, BHNFPM_04202, BHNFPM_01393

Subsystem: Arginine and proline metabolism